A KEGG organism pathway
Organism: Numida meleagris (helmeted guineafowl) (Eukaryotes > Animals > Birds > Galliformes) (part 1 of 3)
The steps and any description are KEGG's general ones. This genome's genes are matched to them by orthology.

[Reaction sequence 1]
Step 1: Acetyl-CoA <=> Acetoacetyl-CoA. 2 Acetyl-CoA <=> CoA + Acetoacetyl-CoA (R00238, EC 2.3.1.16, 2.3.1.9). Catalysed by acetyl-CoA C-acetyltransferase: ACAT1 (110389611), ACAT2 (110395868); acetyl-CoA acyltransferase 2: ACAA2 (110390054); acetyl-CoA acyltransferase: HADHB (110397115); acetyl-CoA acyltransferase 1: ACAA1 (110394676).
Step 2: Acetoacetyl-CoA + Acetyl-CoA <=> (S)-3-Hydroxy-3-methylglutaryl-CoA. (S)-3-Hydroxy-3-methylglutaryl-CoA + CoA <=> Acetyl-CoA + H2O + Acetoacetyl-CoA (R01978, EC 2.3.3.10). Catalysed by hydroxymethylglutaryl-CoA synthase: HMGCS1 (110389883), HMGCS2 (110402208).
Step 3: (S)-3-Hydroxy-3-methylglutaryl-CoA <=> (R)-Mevalonate. (R)-Mevalonate + CoA + 2 NADP+ <=> (S)-3-Hydroxy-3-methylglutaryl-CoA + 2 NADPH + 2 H+ (R02082, EC 1.1.1.34). Catalysed by hydroxymethylglutaryl-CoA reductase (NADPH): HMGCR (110389857).
Step 4: (R)-Mevalonate <=> (R)-5-Phosphomevalonate. ATP + (R)-Mevalonate <=> ADP + (R)-5-Phosphomevalonate (R02245, EC 2.7.1.36). Catalysed by mevalonate kinase: MVK (110406640).
Step 5: (R)-5-Phosphomevalonate <=> (R)-5-Diphosphomevalonate. ATP + (R)-5-Phosphomevalonate <=> ADP + (R)-5-Diphosphomevalonate (R03245, EC 2.7.4.2). Catalysed by phosphomevalonate kinase: PMVK (110391263).
Step 6: (R)-5-Diphosphomevalonate <=> Isopentenyl diphosphate. ATP + (R)-5-Diphosphomevalonate <=> ADP + Orthophosphate + Isopentenyl diphosphate + CO2 (R01121, EC 4.1.1.33). Catalysed by diphosphomevalonate decarboxylase: MVD (110404328).
Step 7: Isopentenyl diphosphate <=> Dimethylallyl diphosphate (R01123, EC 5.3.3.2). Catalysed by isopentenyl-diphosphate Delta-isomerase: 110393187.

[Reaction sequence 2]
Step 1: Dimethylallyl diphosphate + Isopentenyl diphosphate <=> Geranyl diphosphate. Dimethylallyl diphosphate + Isopentenyl diphosphate <=> Diphosphate + Geranyl diphosphate (R01658, EC 2.5.1.1). Catalysed by farnesyl diphosphate synthase: FDPS (110387952); geranylgeranyl diphosphate synthase, type III: GGPS1 (110396189).
Step 2: Geranyl diphosphate + Isopentenyl diphosphate <=> trans,trans-Farnesyl diphosphate. Geranyl diphosphate + Isopentenyl diphosphate <=> Diphosphate + trans,trans-Farnesyl diphosphate (R02003, EC 2.5.1.10). Catalysed by farnesyl diphosphate synthase: FDPS; geranylgeranyl diphosphate synthase, type III: GGPS1.
Step 3: trans,trans-Farnesyl diphosphate + Isopentenyl diphosphate <=> Geranylgeranyl diphosphate. trans,trans-Farnesyl diphosphate + Isopentenyl diphosphate <=> Diphosphate + Geranylgeranyl diphosphate (R02061, EC 2.5.1.29). Catalysed by geranylgeranyl diphosphate synthase, type III: GGPS1.

[Reaction sequence 3 (genes listed for only part of it)]
Step 1: trans,trans-Farnesyl diphosphate <=> Presqualene diphosphate. 2 trans,trans-Farnesyl diphosphate <=> Diphosphate + Presqualene diphosphate (R00702, EC 2.5.1.21). Catalysed by farnesyl-diphosphate farnesyltransferase: FDFT1 (110395599).
Step 2: Presqualene diphosphate <=> Squalene. Presqualene diphosphate + NADPH + H+ <=> Diphosphate + Squalene + NADP+ (R02872, EC 2.5.1.21). Catalysed by farnesyl-diphosphate farnesyltransferase: FDFT1.
Step 3: Squalene <=> (S)-2,3-Epoxysqualene. Squalene + Oxygen + [Reduced NADPH---hemoprotein reductase] <=> (S)-2,3-Epoxysqualene + [Oxidized NADPH---hemoprotein reductase] + H2O (R02874, EC 1.14.14.17). Catalysed by squalene monooxygenase: SQLE (110394194).
Step 4: (S)-2,3-Epoxysqualene <=> Lanosterol (R03199, EC 5.4.99.7). Catalysed by lanosterol synthase: LSS (110399885).
Step 5: Lanosterol <=> 4,4-Dimethyl-5alpha-cholesta-8,14,24-trien-3beta-ol. Lanosterol + 3 [Reduced NADPH---hemoprotein reductase] + 3 Oxygen <=> 4,4-Dimethyl-5alpha-cholesta-8,14,24-trien-3beta-ol + Formate + 3 [Oxidized NADPH---hemoprotein reductase] + 4 H2O (R05640, EC 1.14.14.154). Catalysed by sterol 14alpha-demethylase: 110393597.
Step 6: 4,4-Dimethyl-5alpha-cholesta-8,14,24-trien-3beta-ol <=> 14-Demethyllanosterol. 14-Demethyllanosterol + NADP+ <=> 4,4-Dimethyl-5alpha-cholesta-8,14,24-trien-3beta-ol + NADPH + H+ (R05639, EC 1.3.1.70). Catalysed by Delta14-sterol reductase (lamin-B receptor): LBR (110396037).
Step 7: 14-Demethyllanosterol <=> 4alpha-Methylzymosterol-4-carboxylate. 14-Demethyllanosterol + 6 Ferrocytochrome b5 + 3 Oxygen + 6 H+ <=> 4alpha-Methylzymosterol-4-carboxylate + 6 Ferricytochrome b5 + 4 H2O (R07509, EC 1.14.18.9). Catalysed by methylsterol monooxygenase: MSMO1 (110397908).
Step 8: 4alpha-Methylzymosterol-4-carboxylate <=> 3-Keto-4-methylzymosterol. 4alpha-Methylzymosterol-4-carboxylate + NADP+ <=> 3-Keto-4-methylzymosterol + NADPH + H+ + CO2 (R07494, EC 1.1.1.170). Catalysed by sterol-4alpha-carboxylate 3-dehydrogenase (decarboxylating): NSDHL (110402996).
Step 9: 3-Keto-4-methylzymosterol <=> 4alpha-Methylzymosterol. 3-Keto-4-methylzymosterol + NADPH + H+ <=> 4alpha-Methylzymosterol + NADP+ (R07495, EC 1.1.1.270). Catalysed by 17beta-estradiol 17-dehydrogenase / 3beta-hydroxysteroid 3-dehydrogenase: HSD17B7 (110402344).
Step 10: 4alpha-Methylzymosterol <=> 4alpha-Carboxy-5alpha-cholesta-8,24-dien-3beta-ol. 4alpha-Methylzymosterol + 6 Ferrocytochrome b5 + 3 Oxygen + 6 H+ <=> 4alpha-Carboxy-5alpha-cholesta-8,24-dien-3beta-ol + 6 Ferricytochrome b5 + 4 H2O (R12403, EC 1.14.18.9). Catalysed by methylsterol monooxygenase: MSMO1.
Step 11: 4alpha-Carboxy-5alpha-cholesta-8,24-dien-3beta-ol <=> Zymosterone. 4alpha-Carboxy-5alpha-cholesta-8,24-dien-3beta-ol + NADP+ <=> Zymosterone + NADPH + H+ + CO2 (R12404, EC 1.1.1.170). Catalysed by sterol-4alpha-carboxylate 3-dehydrogenase (decarboxylating): NSDHL.
Step 12: Zymosterone <=> Zymosterol. Zymosterone + NADPH + H+ <=> Zymosterol + NADP+ (R12405, EC 1.1.1.270). Catalysed by 17beta-estradiol 17-dehydrogenase / 3beta-hydroxysteroid 3-dehydrogenase: HSD17B7.
Step 13: Zymosterol <=> Fecosterol. Reaction R04427. No gene is listed for this step.
Step 14: Fecosterol => Episterol. Reaction R07497. No gene is listed for this step.
Step 15: Episterol <=> 5-Dehydroepisterol. Episterol + 2 Ferrocytochrome b5 + Oxygen + 2 H+ <=> 5-Dehydroepisterol + 2 Ferricytochrome b5 + 2 H2O (R07491, EC 1.14.19.20). Catalysed by Delta7-sterol 5-desaturase: SC5D (110387590).
Step 16: 5-Dehydroepisterol <=> Ergosta-5,7,22,24(28)-tetraen-3beta-ol. Reaction R07506. No gene is listed for this step.
Step 17: Ergosta-5,7,22,24(28)-tetraen-3beta-ol <=> Ergosterol. Reaction R05641. No gene is listed for this step.
Step 18: Ergosterol => Vitamin D2. Ergosterol + hn <=> Vitamin D2 (R03677). Non-enzymatic.

[Reaction sequence 4 (genes listed for only part of it)]
Step 1: D-Ribulose 1,5-bisphosphate <=> 2-Phosphoglycolate + 3-Phospho-D-glycerate. Reaction R03140. No gene is listed for this step.
Step 2: 2-Phosphoglycolate <=> Glycolate. 2-Phosphoglycolate + H2O <=> Glycolate + Orthophosphate (R01334, EC 3.1.3.18). Catalysed by phosphoglycolate phosphatase: PGP (110405630).
Step 3: Glycolate + Oxygen <=> Glyoxylate + Hydrogen peroxide (R00475, EC 1.1.3.15). Catalysed by (S)-2-hydroxy-acid oxidase: HAO1 (110396665), HAO2 (110398865).
Step 4: Hydrogen peroxide <=> Oxygen. 2 Hydrogen peroxide <=> Oxygen + 2 H2O (R00009, EC 1.11.1.6). Catalysed by catalase: CAT (110401387).
Step 5: From the product of step 3: Glyoxylate + L-Glutamate <=> 2-Oxoglutarate + Glycine. Glycine + 2-Oxoglutarate <=> Glyoxylate + L-Glutamate (R00372, EC 2.6.1.44). Catalysed by alanine-glyoxylate transaminase / (R)-3-amino-2-methylpropionate-pyruvate transaminase: AGXT2 (110389481); alanine-glyoxylate transaminase / serine-glyoxylate transaminase / serine-pyruvate transaminase: AGXT (110398945).
- Alternative to step 5: Glyoxylate => Glycine. L-Alanine + Glyoxylate <=> Pyruvate + Glycine (R00369, EC 2.6.1.44). Catalysed by alanine-glyoxylate transaminase / (R)-3-amino-2-methylpropionate-pyruvate transaminase: AGXT2; alanine-glyoxylate transaminase / serine-glyoxylate transaminase / serine-pyruvate transaminase: AGXT.
Step 6: Glycine <=> L-Serine. 5,10-Methylenetetrahydrofolate + Glycine + H2O <=> Tetrahydrofolate + L-Serine (R00945, EC 2.1.2.1). Catalysed by glycine hydroxymethyltransferase: 110391791, SHMT1 (110405616).
Step 7: L-Serine + Glyoxylate <=> Hydroxypyruvate + Glycine (R00588, EC 2.6.1.45). Catalysed by alanine-glyoxylate transaminase / serine-glyoxylate transaminase / serine-pyruvate transaminase: AGXT.
Step 8: Hydroxypyruvate <=> D-Glycerate. D-Glycerate + NAD+ <=> Hydroxypyruvate + NADH + H+ (R01388, EC 1.1.1.81). Catalysed by glyoxylate/hydroxypyruvate reductase: GRHPR (110389952). Alternatively: D-Glycerate + NADP+ <=> Hydroxypyruvate + NADPH + H+ (R01392, EC 1.1.1.79, 1.1.1.81). Catalysed by glyoxylate/hydroxypyruvate reductase: GRHPR.
Step 9: D-Glycerate <=> 3-Phospho-D-glycerate. Reaction R01514. No gene is listed for this step.
Step 10: From the product of step 7: Glycine <=> Ammonia. Glycine + Tetrahydrofolate + NAD+ <=> 5,10-Methylenetetrahydrofolate + Ammonia + CO2 + NADH + H+ (R01221, EC 1.4.1.27). Catalysed by glycine cleavage system P protein (glycine dehydrogenase): GLDC (110390081); dihydrolipoyl dehydrogenase: DLD (110392389); glycine cleavage system T protein (aminomethyltransferase): AMT (110405052); glycine cleavage system H protein: GCSH (110404564).

[Reaction sequence 5 (genes listed for only part of it)]
Step 1: L-Glutamate <=> L-Glutamyl-tRNA(Glu). tRNA(Glu) + L-Glutamate + ATP <=> L-Glutamyl-tRNA(Glu) + Diphosphate + AMP (R05578, EC 6.1.1.17). Catalysed by glutamyl-tRNA synthetase: EARS2 (110405605); bifunctional glutamyl/prolyl-tRNA synthetase: EPRS1 (110397037).
Step 2: L-Glutamyl-tRNA(Glu) <=> (S)-4-Amino-5-oxopentanoate. Reaction R04109. No gene is listed for this step.
Step 3: (S)-4-Amino-5-oxopentanoate <=> 5-Aminolevulinate. Reaction R02272. No gene is listed for this step.
Step 4: 5-Aminolevulinate <=> Porphobilinogen. 2 5-Aminolevulinate <=> Porphobilinogen + 2 H2O (R00036, EC 4.2.1.24). Catalysed by porphobilinogen synthase: ALAD (110406873).
Step 5: Porphobilinogen <=> Hydroxymethylbilane. 4 Porphobilinogen + H2O <=> Hydroxymethylbilane + 4 Ammonia (R00084, EC 2.5.1.61). Catalysed by hydroxymethylbilane synthase: HMBS (110387583).
Step 6: Hydroxymethylbilane <=> Uroporphyrinogen III. Hydroxymethylbilane <=> Uroporphyrinogen III + H2O (R03165, EC 4.2.1.75). Catalysed by uroporphyrinogen-III synthase: UROS (110399396).
Step 7: Uroporphyrinogen III <=> Coproporphyrinogen III. Uroporphyrinogen III <=> Coproporphyrinogen III + 4 CO2 (R03197, EC 4.1.1.37). Catalysed by uroporphyrinogen decarboxylase: UROD (110402635).
Step 8: Coproporphyrinogen III <=> Protoporphyrinogen IX. Coproporphyrinogen III + Oxygen <=> Protoporphyrinogen IX + 2 CO2 + 2 H2O (R03220, EC 1.3.3.3). Catalysed by coproporphyrinogen III oxidase: CPOX (110400030).
Step 9: Protoporphyrinogen IX => Protoporphyrin. Reaction R03222 or R09489 or R12605. No gene is listed for this step.
Step 10: Protoporphyrin <=> Heme. Protoporphyrin + Fe2+ <=> Heme + 2 H+ (R00310, EC 4.98.1.1). Catalysed by protoporphyrin/coproporphyrin ferrochelatase: FECH (110389648).

[Reaction sequence 6 (genes listed for only part of it)]
Step 1: Ammonia <=> L-Glutamine. ATP + L-Glutamate + Ammonia <=> ADP + Orthophosphate + L-Glutamine (R00253, EC 6.3.1.2). Catalysed by glutamine synthetase: GLUL (110402537), 110406932.
Step 2: L-Glutamine <=> Carbamoyl phosphate. 2 ATP + L-Glutamine + HCO3- + H2O <=> 2 ADP + Orthophosphate + L-Glutamate + Carbamoyl phosphate (R00575, EC 6.3.5.5). Catalysed by carbamoyl-phosphate synthase / aspartate carbamoyltransferase / dihydroorotase: CAD (110396876).
Step 3: Carbamoyl phosphate <=> L-Citrulline. Carbamoyl phosphate + L-Ornithine <=> Orthophosphate + L-Citrulline (R01398, EC 2.1.3.3). Catalysed by ornithine carbamoyltransferase: OTC (110403977).
Step 4: L-Citrulline <=> N-(L-Arginino)succinate. ATP + L-Citrulline + L-Aspartate <=> AMP + Diphosphate + N-(L-Arginino)succinate (R01954, EC 6.3.4.5). Catalysed by argininosuccinate synthase: ASS1 (110406918).
Step 5: N-(L-Arginino)succinate <=> L-Arginine. N-(L-Arginino)succinate <=> Fumarate + L-Arginine (R01086, EC 4.3.2.1). Catalysed by argininosuccinate lyase: ASL (110407853).
Step 6: L-Arginine <=> CO2 + Ammonia. Reaction R13308. No gene is listed for this step.

[Further reactions]
- Obtusifoliol <=> 4alpha-Methyl-5alpha-ergosta-8,14,24(28)-trien-3beta-ol. Obtusifoliol + 3 [Reduced NADPH---hemoprotein reductase] + 3 Oxygen <=> 4alpha-Methyl-5alpha-ergosta-8,14,24(28)-trien-3beta-ol + Formate + 3 [Oxidized NADPH---hemoprotein reductase] + 4 H2O (R05731, EC 1.14.14.154). Catalysed by sterol 14alpha-demethylase: 110393597.
- 4alpha-Methylfecosterol <=> 24-Methylenelophenol (R07484, EC 5.3.3.5). Catalysed by cholestenol Delta-isomerase: EBP (110391534).
- Delta7-Avenasterol <=> 5-Dehydroavenasterol. Delta7-Avenasterol + 2 Ferrocytochrome b5 + Oxygen + 2 H+ <=> 5-Dehydroavenasterol + 2 Ferricytochrome b5 + 2 H2O (R07486, EC 1.14.19.20). Catalysed by Delta7-sterol 5-desaturase: SC5D.
- 5-Dehydroavenasterol <=> Isofucosterol (R07487, EC 1.3.1.21). Catalysed by 7-dehydrocholesterol reductase: DHCR7 (110401504).
- Isofucosterol <=> beta-Sitosterol. Isofucosterol + NADPH + H+ <=> beta-Sitosterol + NADP+ (R07488, EC 1.3.1.-). Catalysed by Delta24-sterol reductase: DHCR24 (110402600).
- 5-Dehydroepisterol <=> 24-Methylenecholesterol (R07492, EC 1.3.1.21). Catalysed by 7-dehydrocholesterol reductase: DHCR7.
- 24-Methylenecholesterol <=> Campesterol. 24-Methylenecholesterol + NADPH + H+ <=> Campesterol + NADP+ (R07493, EC 1.3.1.-). Catalysed by Delta24-sterol reductase: DHCR24.
- OPC8-CoA <=> trans-2-Enoyl-OPC8-CoA. OPC8-CoA + FAD <=> trans-2-Enoyl-OPC8-CoA + FADH2 (R07888, EC 1.3.3.6). Catalysed by acyl-CoA oxidase: ACOX3 (110398066), ACOX1 (110407463).
- 3-Oxo-OPC8-CoA <=> OPC6-CoA. OPC6-CoA + Acetyl-CoA <=> CoA + 3-Oxo-OPC8-CoA (R07891, EC 2.3.1.16). Catalysed by acetyl-CoA acyltransferase 1: ACAA1.
- OPC6-CoA <=> trans-2-Enoyl-OPC6-CoA. OPC6-CoA + FAD <=> trans-2-Enoyl-OPC6-CoA + FADH2 (R07892, EC 1.3.3.6). Catalysed by acyl-CoA oxidase: ACOX3, ACOX1.
- 3-Oxo-OPC6-CoA <=> OPC4-CoA. OPC4-CoA + Acetyl-CoA <=> CoA + 3-Oxo-OPC6-CoA (R07895, EC 2.3.1.16). Catalysed by acetyl-CoA acyltransferase 1: ACAA1.
- OPC4-CoA <=> trans-2-Enoyl-OPC4-CoA. OPC4-CoA + FAD <=> trans-2-Enoyl-OPC4-CoA + FADH2 (R07896, EC 1.3.3.6). Catalysed by acyl-CoA oxidase: ACOX3, ACOX1.
- 3-Oxo-OPC4-CoA <=> (+)-7-Isojasmonic acid CoA. (+)-7-Isojasmonic acid CoA + Acetyl-CoA <=> CoA + 3-Oxo-OPC4-CoA (R07899, EC 2.3.1.16). Catalysed by acetyl-CoA acyltransferase 1: ACAA1.
- 3-Methyl-2-oxobutanoic acid <=> L-Valine. L-Valine + 2-Oxoglutarate <=> 3-Methyl-2-oxobutanoic acid + L-Glutamate (R01214, EC 2.6.1.42). Catalysed by branched-chain amino acid aminotransferase: 110391357, BCAT1 (110396066).
- (S)-3-Methyl-2-oxopentanoic acid <=> L-Isoleucine. L-Isoleucine + 2-Oxoglutarate <=> (S)-3-Methyl-2-oxopentanoic acid + L-Glutamate (R02199, EC 2.6.1.42). Catalysed by branched-chain amino acid aminotransferase: 110391357, BCAT1.
- alpha-D-Sedoheptulopyranose 7-phosphate <=> 2-epi-5-epi-Valiolone. alpha-D-Sedoheptulopyranose 7-phosphate <=> 2-epi-5-epi-Valiolone + Orthophosphate (R10937, EC 4.2.3.152). Catalysed by 2-epi-5-epi-valiolone synthase: 110404900.
- Riboflavin <=> FMN. ATP + Riboflavin <=> ADP + FMN (R00549, EC 2.7.1.26). Catalysed by riboflavin kinase: 110389769, RFK (110390029).
- FMN <=> FAD. ATP + FMN <=> Diphosphate + FAD (R00161, EC 2.7.7.2). Catalysed by FAD synthetase: FLAD1 (110391265).
- 4-Hydroxybenzoate + all-trans-Polyprenyl diphosphate <=> 4-Hydroxy-3-polyprenylbenzoate. all-trans-Polyprenyl diphosphate + 4-Hydroxybenzoate <=> 4-Hydroxy-3-polyprenylbenzoate + Diphosphate (R05000, EC 2.5.1.39). Catalysed by 4-hydroxybenzoate polyprenyltransferase: COQ2 (110399071).
- 2-Methoxy-6-all-trans-polyprenyl-1,4-benzoquinol <=> 5-Methoxy-2-methyl-3-(all-trans-polyprenyl)benzene-1,4-diol. S-Adenosyl-L-methionine + 2-Methoxy-6-all-trans-polyprenyl-1,4-benzoquinol <=> S-Adenosyl-L-homocysteine + 5-Methoxy-2-methyl-3-(all-trans-polyprenyl)benzene-1,4-diol (R09737, EC 2.1.1.201). Catalysed by 2-methoxy-6-polyprenyl-1,4-benzoquinol methylase: COQ5 (110406349).
- 5-Methoxy-2-methyl-3-(all-trans-polyprenyl)benzene-1,4-diol <=> 3-Demethylubiquinol. 5-Methoxy-2-methyl-3-(all-trans-polyprenyl)benzene-1,4-diol + Reduced acceptor + Oxygen <=> 3-Demethylubiquinol + Acceptor + H2O (R12067, EC 1.14.99.60). Catalysed by 3-demethoxyubiquinol 3-hydroxylase: COQ7 (110405711).
- D-Fructose 6-phosphate <=> D-Mannose 6-phosphate. D-Mannose 6-phosphate <=> D-Fructose 6-phosphate (R00772, EC 5.3.1.8). Catalysed by mannose-6-phosphate isomerase: MPI (110403747).
- D-Mannose 6-phosphate <=> D-Mannose 1-phosphate (R01818, EC 5.4.2.8). Catalysed by phosphomannomutase: PMM1 (110392144), PMM2 (110405786).
- D-Mannose 1-phosphate <=> GDP-mannose. GTP + D-Mannose 1-phosphate <=> Diphosphate + GDP-mannose (R00885, EC 2.7.7.13). Catalysed by mannose-1-phosphate guanylyltransferase: GMPPA (110399195), GMPPB (110405010).
- Glycine <=> 5-Aminolevulinate. Succinyl-CoA + Glycine <=> 5-Aminolevulinate + CoA + CO2 (R00830, EC 2.3.1.37). Catalysed by 5-aminolevulinate synthase: ALAS1 (110404931).
- L-Methionine <=> S-Adenosyl-L-methionine. Orthophosphate + Diphosphate + S-Adenosyl-L-methionine <=> ATP + L-Methionine + H2O (R00177, EC 2.5.1.6). Catalysed by S-adenosylmethionine synthetase: MAT2A (110387028), 110390234, 110399378, MAT2B (110405181).
- L-Tryptophan <=> Tryptamine. L-Tryptophan <=> Tryptamine + CO2 (R00685, EC 4.1.1.105, 4.1.1.28). Catalysed by aromatic-L-amino-acid/L-tryptophan decarboxylase: DDC (110393205).
- Citrate <=> cis-Aconitate. Citrate <=> cis-Aconitate + H2O (R01325, EC 4.2.1.3). Catalysed by aconitate hydratase: ACO1 (110389848), ACO2 (110392150).
- cis-Aconitate <=> Isocitrate. Isocitrate <=> cis-Aconitate + H2O (R01900, EC 4.2.1.3). Catalysed by aconitate hydratase: ACO1, ACO2.
- (S)-Malate <=> Oxaloacetate. (S)-Malate + NAD+ <=> Oxaloacetate + NADH + H+ (R00342, EC 1.1.1.37). Catalysed by malate dehydrogenase: MDH1 (110395788); malate dehydrogenase: MDH2 (110407568).
- Amylose <=> Starch (R02110, EC 2.4.1.18). Catalysed by 1,4-alpha-glucan branching enzyme: GBE1 (110401636).
- L-Aspartate <=> beta-Alanine. L-Aspartate <=> beta-Alanine + CO2 (R00489, EC 4.1.1.11, 4.1.1.15). Catalysed by glutamate decarboxylase: GAD2 (110394156), GAD1 (110399918); sulfinoalanine decarboxylase / aspartate 1-decarboxylase: CSAD (110390897), GADL1 (110394148).
- dTDP-glucose <=> dTDP-4-oxo-6-deoxy-D-glucose. dTDP-glucose <=> dTDP-4-oxo-6-deoxy-D-glucose + H2O (R06513, EC 4.2.1.46). Catalysed by dTDP-glucose 4,6-dehydratase: TGDS (110408165).
- Phenylpyruvate <=> L-Phenylalanine. L-Phenylalanine + 2-Oxoglutarate <=> Phenylpyruvate + L-Glutamate (R00694, EC 2.6.1.1, 2.6.1.5). Catalysed by tyrosine aminotransferase: TAT (110404587); aspartate aminotransferase, cytoplasmic: GOT1 (110400149); aspartate aminotransferase, mitochondrial: GOT2 (110404444).
- 24-Methylenecholesterol <=> 24-epi-Campesterol. 24-Methylenecholesterol + NADPH + H+ <=> 24-epi-Campesterol + NADP+ (R11096, EC 1.3.1.-). Catalysed by Delta24-sterol reductase: DHCR24.
- trans,trans-Farnesyl diphosphate <=> ditrans,polycis-Polyprenyl diphosphate. trans,trans-Farnesyl diphosphate + n Isopentenyl diphosphate <=> ditrans,polycis-Polyprenyl diphosphate + n Diphosphate (R05556, EC 2.5.1.87). Catalysed by ditrans,polycis-polyprenyl diphosphate synthase: DHDDS (110387387); dehydrodolichyl diphosphate syntase complex subunit NUS1: NUS1 (110395566).
- trans,trans-Farnesyl diphosphate <=> all-trans-Decaprenyl diphosphate. trans,trans-Farnesyl diphosphate + 7 Isopentenyl diphosphate <=> all-trans-Decaprenyl diphosphate + 7 Diphosphate (R09249, EC 2.5.1.91). Catalysed by decaprenyl-diphosphate synthase subunit 1: PDSS1 (110393837); decaprenyl-diphosphate synthase subunit 2: PDSS2 (110395897).
- trans,trans-Farnesyl diphosphate <=> S-Farnesyl protein. trans,trans-Farnesyl diphosphate + Protein-cysteine <=> S-Farnesyl protein + Diphosphate (R09844, EC 2.5.1.58). Catalysed by protein farnesyltransferase subunit beta: 110401482; protein farnesyltransferase/geranylgeranyltransferase type-1 subunit alpha: FNTA (110390019).
- S-Farnesyl protein <=> Protein C-terminal S-farnesyl-L-cysteine. S-Farnesyl protein + H2O <=> Protein C-terminal S-farnesyl-L-cysteine + Peptide (R09845, EC 3.4.24.84). Catalysed by STE24 endopeptidase: ZMPSTE24 (110387357).
- Protein C-terminal S-farnesyl-L-cysteine <=> Protein C-terminal S-farnesyl-L-cysteine methyl ester. S-Adenosyl-L-methionine + Protein C-terminal S-farnesyl-L-cysteine <=> S-Adenosyl-L-homocysteine + Protein C-terminal S-farnesyl-L-cysteine methyl ester (R04496, EC 2.1.1.100). Catalysed by protein-S-isoprenylcysteine O-methyltransferase: ICMT (110408696).
- Farnesylcysteine <=> 2-trans,6-trans-Farnesal. Farnesylcysteine + Oxygen + H2O <=> 2-trans,6-trans-Farnesal + L-Cysteine + Hydrogen peroxide (R09562, EC 1.8.3.5, 1.8.3.6). Catalysed by prenylcysteine oxidase / farnesylcysteine lyase: PCYOX1 (110387147), PCYOX1L (110405254).
- Lanosterol <=> 4,4-Dimethyl-5alpha-cholesta-8,14,24-trien-3beta-ol. Lanosterol + 6 Reduced ferredoxin + 6 H+ + 3 Oxygen <=> 4,4-Dimethyl-5alpha-cholesta-8,14,24-trien-3beta-ol + Formate + 6 Oxidized ferredoxin + 4 H2O (R12323, EC 1.14.15.36). Catalysed by sterol 14alpha-demethylase: 110393597.
- Zymosterol <=> 5alpha-Cholest-8-en-3beta-ol. Zymosterol + NADPH + H+ <=> 5alpha-Cholest-8-en-3beta-ol + NADP+ (R07498, EC 1.3.1.72). Catalysed by Delta24-sterol reductase: DHCR24.
- Acyl-carrier protein + Malonyl-CoA <=> Malonyl-[acyl-carrier protein]. Malonyl-CoA + Acyl-carrier protein <=> CoA + Malonyl-[acyl-carrier protein] (R01626, EC 2.3.1.39). Catalysed by [acyl-carrier-protein] S-malonyltransferase: MCAT (110396742).
- Acetyl-CoA + Oxaloacetate <=> Citrate. ATP + Citrate + CoA <=> ADP + Orthophosphate + Acetyl-CoA + Oxaloacetate (R00352, EC 2.3.3.8). Catalysed by ATP citrate (pro-S)-lyase: ACLY (110388478).
- Acetyl-CoA <=> Malonyl-CoA. ATP + Acetyl-CoA + HCO3- <=> ADP + Orthophosphate + Malonyl-CoA (R00742, EC 6.4.1.2). Catalysed by acetyl-CoA carboxylase / biotin carboxylase 2: ACACB (110406566); acetyl-CoA carboxylase / biotin carboxylase 1: ACACA (110407726).
- Acetaldehyde <=> Acetate. Acetaldehyde + NAD+ + H2O <=> Acetate + NADH + H+ (R00710, EC 1.2.1.3). Catalysed by aldehyde dehydrogenase (NAD+): ALDH2 (110406630), ALDH3A2 (110407636); aldehyde dehydrogenase family 9 member A1: ALDH9A1 (110402617); aldehyde dehydrogenase family 7 member A1: ALDH7A1 (110389971).
- Acetate <=> Acetyl-CoA. ATP + Acetate + CoA <=> AMP + Diphosphate + Acetyl-CoA (R00235, EC 6.2.1.1). Catalysed by acetyl-CoA synthetase: ACSS1 (110395628), 110401380, ACSS2 (110408177).
- Propanoyl-CoA + Acetyl-CoA <=> 2-Methylacetoacetyl-CoA. Propanoyl-CoA + Acetyl-CoA <=> CoA + 2-Methylacetoacetyl-CoA (R00927, EC 2.3.1.16). Catalysed by acetyl-CoA acyltransferase 2: ACAA2; acetyl-CoA acyltransferase: HADHB; acetyl-CoA acyltransferase 1: ACAA1.
- cis-beta-D-Glucosyl-2-hydroxycinnamate <=> cis-2-Hydroxycinnamate. cis-beta-D-Glucosyl-2-hydroxycinnamate + H2O <=> cis-2-Hydroxycinnamate + D-Glucose (R04998, EC 3.2.1.21). Catalysed by beta-glucosidase: 110387499; beta-glucosidase: 110398129.
- Acetaldehyde <=> Acetate. Acetaldehyde + NADP+ + H2O <=> Acetate + NADPH + H+ (R00711, EC 1.2.1.5). Catalysed by aldehyde dehydrogenase (NAD(P)+): NDUFS8 (110401241), 110401243, 110401244.
- Very-long-chain acyl-CoA + Malonyl-CoA <=> Very-long-chain 3-oxoacyl-CoA. Very-long-chain acyl-CoA + Malonyl-CoA <=> Very-long-chain 3-oxoacyl-CoA + CO2 + CoA (R10825, EC 2.3.1.199). Catalysed by elongation of very long chain fatty acids protein 6: ELOVL6 (110397832), ELOVL3 (110400096); elongation of very long chain fatty acids protein 2: ELOVL2 (110394508); elongation of very long chain fatty acids protein 5: ELOVL5 (110396020); elongation of very long chain fatty acids protein 1: ELOVL1 (110402577); elongation of very long chain fatty acids protein 4: ELOVL4 (110396530); elongation of very long chain fatty acids protein 7: ELOVL7 (110389646).
- Malonyl-CoA <=> Dodecanoyl-[acyl-carrier protein]. Malonyl-CoA + Acetyl-CoA <=> Dodecanoyl-[acyl-carrier protein] (R11671). Catalysed by [acyl-carrier-protein] S-malonyltransferase: MCAT.
- 4-Hydroxybenzoate + all-trans-Nonaprenyl diphosphate <=> 3-Nonaprenyl-4-hydroxybenzoate. all-trans-Nonaprenyl diphosphate + 4-Hydroxybenzoate <=> Diphosphate + 3-Nonaprenyl-4-hydroxybenzoate (R07273, EC 2.5.1.39). Catalysed by 4-hydroxybenzoate polyprenyltransferase: COQ2.
- (9Z,12Z,15Z)-Octadecatrienoic acid <=> Stearidonic acid. (9Z,12Z,15Z)-Octadecatrienoic acid + Reduced acceptor + Oxygen <=> Stearidonic acid + Acceptor + 2 H2O (R07861, EC 1.14.19.-). Catalysed by acyl-CoA 6-desaturase (Delta-6 desaturase): FADS2 (110400735).

The pathway described above: Biosynthesis of secondary metabolites - Numida meleagris (helmeted guineafowl)
KEGG pathway nmel01110
Class: Pathway map
